Sterol Biosynthesis in an organism or community that the file does not name
Subsystem of E3R09 (sirno/niche_expansion_data), a genome-scale metabolic model of an organism or community that the file does not name. It holds 3 reactions and 1 gene.
The model file names no subsystems; reactions are grouped by the subsystem or pathway that their identifiers have in BiGG, VMH, KEGG or MetaCyc, so a group may be only a fragment of its pathway.

- GTP + R Mevalonate → GDP + H+ + R 5 Phosphomevalonate in the cytosol. Mevalonate kinase  gtp (EC 2.7.1.36), no gene assigned.
- ATP + R 5 Phosphomevalonate → ADP + R 5 Diphosphomevalonate in the cytosol. Phosphomevalonate kinase (EC 2.7.4.2), no gene assigned.
- ATP + R 5 Diphosphomevalonate → ADP + CO2 + Isopentenyl diphosphate + Phosphate in the cytosol. Diphosphomevalonate decarboxylase (EC 4.1.1.33), encoded by SEED_fig_6666666_289261_peg_482.